Pyrimidine metabolism in an organism or community that the file does not name
Subsystem of Pseudomonas_E_sp__S8_bc07__testmultiplegenomes_RAST_fbamodel_SEED_model (TheMEMOLab/SalmonMicrobialGenomeAtlas_SMGA), a genome-scale metabolic model of an organism or community that the file does not name. It holds 45 reactions and 44 genes.
The model file names no subsystems; reactions are grouped by the subsystem or pathway that their identifiers have in BiGG, VMH, KEGG or MetaCyc, so a group may be only a fragment of its pathway.

1. ATP:CMP phosphotransferase (rxn00364_c0), EC 2.7.4.14, 2.7.4.25
   ATP + CMP + H+ <=> ADP + CDP  (cytosol_0)
   Genes: Pseudomonas_E_sp._S8_bc07__testmultiplegenomes.RAST.CDS.6580 or Pseudomonas_E_sp._S8_bc07__testmultiplegenomes.RAST.CDS.6581

2. CDP phosphohydrolase (rxn00366_c0), EC 3.6.1.5, 3.6.1.6
   H2O + CDP => Phosphate + CMP + 2 H+  (cytosol_0)
   Genes: Pseudomonas_E_sp._S8_bc07__testmultiplegenomes.RAST.CDS.4105

3. 2'-Deoxycytidine diphosphate:oxidized-thioredoxin 2'-oxidoreductase (rxn06076_c0), EC 1.17.4.1
   CDP + trdrd => H2O + dCDP + trdox  (cytosol_0)
   Genes: (Pseudomonas_E_sp._S8_bc07__testmultiplegenomes.RAST.CDS.6189 or Pseudomonas_E_sp._S8_bc07__testmultiplegenomes.RAST.CDS.6190) or Pseudomonas_E_sp._S8_bc07__testmultiplegenomes.RAST.CDS.6366

4. ATP dCDP phosphotransferase (rxn01673_c0), EC 2.7.4.6
   ATP + dCDP <=> ADP + dCTP  (cytosol_0)
   Genes: Pseudomonas_E_sp._S8_bc07__testmultiplegenomes.RAST.CDS.5828

5. dCTP aminohydrolase (rxn01672_c0), EC 3.5.4.13
   H2O + H+ + dCTP => NH3 + dUTP  (cytosol_0)
   Genes: Pseudomonas_E_sp._S8_bc07__testmultiplegenomes.RAST.CDS.3108 or Pseudomonas_E_sp._S8_bc07__testmultiplegenomes.RAST.CDS.3107

6. ATP dUDP phosphotransferase (rxn01678_c0), EC 2.7.4.6
   ATP + dUDP <=> ADP + dUTP  (cytosol_0)
   Genes: Pseudomonas_E_sp._S8_bc07__testmultiplegenomes.RAST.CDS.5828

7. dUTP nucleotidohydrolase (rxn01519_c0), EC 3.6.1.19, 3.6.1.23
   H2O + dUTP => PPi + 2 H+ + dUMP  (cytosol_0)
   Genes: Pseudomonas_E_sp._S8_bc07__testmultiplegenomes.RAST.CDS.4722

8. ATP dUMP phosphotransferase (rxn01517_c0), EC 2.7.4.4, 2.7.4.9
   ATP + H+ + dUMP <=> ADP + dUDP  (cytosol_0)
   Genes: Pseudomonas_E_sp._S8_bc07__testmultiplegenomes.RAST.CDS.6471

9. 2 Deoxyuridine 5 monophosphate phosphohydrolase (rxn01521_c0), EC 3.1.3.5
   H2O + dUMP => Phosphate + Deoxyuridine  (cytosol_0)
   Genes: Pseudomonas_E_sp._S8_bc07__testmultiplegenomes.RAST.CDS.3181 or Pseudomonas_E_sp._S8_bc07__testmultiplegenomes.RAST.CDS.3181 or Pseudomonas_E_sp._S8_bc07__testmultiplegenomes.RAST.CDS.6670 or (Pseudomonas_E_sp._S8_bc07__testmultiplegenomes.RAST.CDS.3181 or Pseudomonas_E_sp._S8_bc07__testmultiplegenomes.RAST.CDS.1741 or Pseudomonas_E_sp._S8_bc07__testmultiplegenomes.RAST.CDS.4809)

10. 5,10-Methylenetetrahydrofolate:dUMP C-methyltransferase (rxn01520_c0), EC 2.1.1.45
   5-10-Methylenetetrahydrofolate + dUMP => dTMP + Dihydrofolate  (cytosol_0)
   Genes: Pseudomonas_E_sp._S8_bc07__testmultiplegenomes.RAST.CDS.4907

11. Thymidylate 5'-phosphohydrolase (rxn01145_c0), EC 3.1.3.35, 3.1.3.5
   H2O + dTMP => Phosphate + Thymidine  (cytosol_0)
   Genes: (Pseudomonas_E_sp._S8_bc07__testmultiplegenomes.RAST.CDS.4809 or Pseudomonas_E_sp._S8_bc07__testmultiplegenomes.RAST.CDS.1741 or Pseudomonas_E_sp._S8_bc07__testmultiplegenomes.RAST.CDS.3181) or Pseudomonas_E_sp._S8_bc07__testmultiplegenomes.RAST.CDS.6670 or Pseudomonas_E_sp._S8_bc07__testmultiplegenomes.RAST.CDS.3181

12. thymidine phosphate deoxy alpha D ribosyltransferase (rxn01146_c0), EC 2.4.2.2, 2.4.2.4
   Phosphate + Thymidine <=> Thymine + deoxyribose-1-phosphate  (cytosol_0)
   Genes: Pseudomonas_E_sp._S8_bc07__testmultiplegenomes.RAST.CDS.3575

13. ATP:dTMP phosphotransferase (rxn01513_c0), EC 2.7.4.12, 2.7.4.13, 2.7.4.9
   ATP + H+ + dTMP <=> ADP + dTDP  (cytosol_0)
   Genes: Pseudomonas_E_sp._S8_bc07__testmultiplegenomes.RAST.CDS.6471

14. ATP dTDP phosphotransferase (rxn01512_c0), EC 2.7.4.6
   ATP + dTDP <=> ADP + TTP  (cytosol_0)
   Genes: Pseudomonas_E_sp._S8_bc07__testmultiplegenomes.RAST.CDS.5828

15. ATP dCMP phosphotransferase (rxn01219_c0), EC 2.7.4.14, 2.7.4.25
   ATP + H+ + dCMP <=> ADP + dCDP  (cytosol_0)
   Genes: Pseudomonas_E_sp._S8_bc07__testmultiplegenomes.RAST.CDS.6580 or Pseudomonas_E_sp._S8_bc07__testmultiplegenomes.RAST.CDS.6581

16. NADPH oxidized thioredoxin oxidoreductase (rxn05289_c0), EC 1.6.4.5, 1.8.1.9
   NADPH + H+ + trdox <=> NADP + trdrd  (cytosol_0)
   Genes: Pseudomonas_E_sp._S8_bc07__testmultiplegenomes.RAST.CDS.2872 or Pseudomonas_E_sp._S8_bc07__testmultiplegenomes.RAST.CDS.3466

17. 2 Deoxyuridine 5 diphosphate oxidized thioredoxin 2 oxidoreductase (rxn06075_c0), EC 1.17.4.1
   UDP + trdrd => H2O + dUDP + trdox  (cytosol_0)
   Genes: (Pseudomonas_E_sp._S8_bc07__testmultiplegenomes.RAST.CDS.6189 or Pseudomonas_E_sp._S8_bc07__testmultiplegenomes.RAST.CDS.6190) or Pseudomonas_E_sp._S8_bc07__testmultiplegenomes.RAST.CDS.6366

18. ATP CDP phosphotransferase (rxn00409_c0), EC 2.7.4.6
   ATP + CDP <=> ADP + CTP  (cytosol_0)
   Genes: Pseudomonas_E_sp._S8_bc07__testmultiplegenomes.RAST.CDS.5828

19. CTP aminohydrolase (rxn00407_c0), EC 3.5.4.13
   H2O + CTP + H+ => NH3 + UTP  (cytosol_0)
   Genes: Pseudomonas_E_sp._S8_bc07__testmultiplegenomes.RAST.CDS.3108 or Pseudomonas_E_sp._S8_bc07__testmultiplegenomes.RAST.CDS.3107

20. Uridine triphosphate pyrophosphohydrolase (rxn00463_c0), EC 3.6.1.19, 3.6.1.8
   H2O + UTP => PPi + 2 H+ + UMP  (cytosol_0)
   Genes: Pseudomonas_E_sp._S8_bc07__testmultiplegenomes.RAST.CDS.6396

21. Uridine 5'-monophosphate phosphohydrolase (rxn00708_c0), EC 3.1.3.5
   H2O + UMP => Phosphate + Uridine  (cytosol_0)
   Genes: (Pseudomonas_E_sp._S8_bc07__testmultiplegenomes.RAST.CDS.1741 or Pseudomonas_E_sp._S8_bc07__testmultiplegenomes.RAST.CDS.3181 or Pseudomonas_E_sp._S8_bc07__testmultiplegenomes.RAST.CDS.4809) or Pseudomonas_E_sp._S8_bc07__testmultiplegenomes.RAST.CDS.6670 or Pseudomonas_E_sp._S8_bc07__testmultiplegenomes.RAST.CDS.3181

22. ATP UMP phosphotransferase (rxn00119_c0), EC 2.7.4.14, 2.7.4.22, 2.7.4.4
   ATP + H+ + UMP <=> ADP + UDP  (cytosol_0)
   Genes: Pseudomonas_E_sp._S8_bc07__testmultiplegenomes.RAST.CDS.3210

23. UTP L glutamine amido ligase ADP forming (rxn00412_c0), EC 6.3.4.2
   H2O + ATP + L-Glutamine + UTP => ADP + Phosphate + L-Glutamate + CTP + 2 H+  (cytosol_0)
   Genes: Pseudomonas_E_sp._S8_bc07__testmultiplegenomes.RAST.CDS.3192

24. CTP diphosphohydrolase diphosphate forming (rxn00367_c0), EC 3.6.1.-, 3.6.1.65, 3.6.1.8
   H2O + CTP => PPi + CMP + 2 H+  (cytosol_0)
   Genes: Pseudomonas_E_sp._S8_bc07__testmultiplegenomes.RAST.CDS.6396

25. UTP:ammonia ligase(ADP-forming) (rxn00410_c0), EC 6.3.4.2
   ATP + NH3 + UTP => ADP + Phosphate + CTP + 2 H+  (cytosol_0)
   Genes: Pseudomonas_E_sp._S8_bc07__testmultiplegenomes.RAST.CDS.3192

26. ATP UDP phosphotransferase (rxn00117_c0), EC 2.7.4.6
   ATP + UDP <=> ADP + UTP  (cytosol_0)
   Genes: Pseudomonas_E_sp._S8_bc07__testmultiplegenomes.RAST.CDS.5828

27. ATP 2 deoxy 5 hydroxymethylcytidine 5 diphosphate phosphotransferase (rxn00107_c0), EC 2.7.4.6
   ATP + 2'-Deoxy-5-hydroxymethylcytidine-5'-diphosphate => ADP + 2'-Deoxy-5-hydroxymethylcytidine-5'-triphosphate  (cytosol_0)
   Genes: Pseudomonas_E_sp._S8_bc07__testmultiplegenomes.RAST.CDS.5828

28. 2'-Deoxycytidine 5'-monophosphate phosphohydrolase (rxn01218_c0), EC 3.1.3.-, 3.1.3.5
   H2O + dCMP => Phosphate + Deoxycytidine  (cytosol_0)
   Genes: Pseudomonas_E_sp._S8_bc07__testmultiplegenomes.RAST.CDS.3181 or Pseudomonas_E_sp._S8_bc07__testmultiplegenomes.RAST.CDS.6670 or (Pseudomonas_E_sp._S8_bc07__testmultiplegenomes.RAST.CDS.4809 or Pseudomonas_E_sp._S8_bc07__testmultiplegenomes.RAST.CDS.3181 or Pseudomonas_E_sp._S8_bc07__testmultiplegenomes.RAST.CDS.1741)

29. Orotidine 5 phosphate diphosphate phospho alpha D ribosyl transferase (rxn01362_c0), EC 2.4.2.10
   PRPP + Orotate => PPi + H+ + Orotidylic acid  (cytosol_0)
   Genes: Pseudomonas_E_sp._S8_bc07__testmultiplegenomes.RAST.CDS.4714

30. orotidine 5 phosphate carboxy lyase UMP forming (rxn00710_c0), EC 4.1.1.23
   H+ + Orotidylic acid => CO2 + UMP  (cytosol_0)
   Genes: Pseudomonas_E_sp._S8_bc07__testmultiplegenomes.RAST.CDS.6420

31. (S)-Dihydroorotate amidohydrolase (rxn01465_c0), EC 3.5.2.3
   H2O + S-Dihydroorotate <=> H+ + N-Carbamoyl-L-aspartate  (cytosol_0)
   Genes: Pseudomonas_E_sp._S8_bc07__testmultiplegenomes.RAST.CDS.5923 or Pseudomonas_E_sp._S8_bc07__testmultiplegenomes.RAST.CDS.4950 or Pseudomonas_E_sp._S8_bc07__testmultiplegenomes.RAST.CDS.4581

32. 5,6-Dihydrouracil:NAD+ oxidoreductase (rxn00719_c0), EC 1.3.1.1
   NAD + Hydrouracil <=> NADH + H+ + Uracil  (cytosol_0)
   Genes: (Pseudomonas_E_sp._S8_bc07__testmultiplegenomes.RAST.CDS.462 or Pseudomonas_E_sp._S8_bc07__testmultiplegenomes.RAST.CDS.463) or Pseudomonas_E_sp._S8_bc07__testmultiplegenomes.RAST.CDS.464

33. UMP diphosphate phospho alpha D ribosyltransferase (rxn00711_c0), EC 2.4.2.9
   Uracil + PRPP => PPi + H+ + UMP  (cytosol_0)
   Genes: Pseudomonas_E_sp._S8_bc07__testmultiplegenomes.RAST.CDS.4952 and Pseudomonas_E_sp._S8_bc07__testmultiplegenomes.RAST.CDS.5642

34. Cytidine-5'-monophosphate phosphohydrolase (rxn00363_c0), EC 3.1.3.5, 3.1.3.91
   H2O + CMP => Phosphate + Cytidine  (cytosol_0)
   Genes: (Pseudomonas_E_sp._S8_bc07__testmultiplegenomes.RAST.CDS.3181 or Pseudomonas_E_sp._S8_bc07__testmultiplegenomes.RAST.CDS.1741 or Pseudomonas_E_sp._S8_bc07__testmultiplegenomes.RAST.CDS.4809) or Pseudomonas_E_sp._S8_bc07__testmultiplegenomes.RAST.CDS.6670 or Pseudomonas_E_sp._S8_bc07__testmultiplegenomes.RAST.CDS.3181

35. 5-Methylcytosine aminohydrolase (rxn01025_c0), EC 3.5.4.1
   H2O + H+ + 5-Methylcytosine => NH3 + Thymine  (cytosol_0)
   Genes: Pseudomonas_E_sp._S8_bc07__testmultiplegenomes.RAST.CDS.1102 or Pseudomonas_E_sp._S8_bc07__testmultiplegenomes.RAST.CDS.6907 or Pseudomonas_E_sp._S8_bc07__testmultiplegenomes.RAST.CDS.664

36. P1 P4 bis5 uridyl tetraphosphate uridylohydrolase (rxn00714_c0), EC 3.6.1.17
   H2O + UppppU => UTP + H+ + UMP  (cytosol_0)
   Genes: Pseudomonas_E_sp._S8_bc07__testmultiplegenomes.RAST.CDS.5203

37. UDP phosphohydrolase (rxn00116_c0), EC 3.6.1.5, 3.6.1.6
   H2O + UDP => Phosphate + 2 H+ + UMP  (cytosol_0)
   Genes: Pseudomonas_E_sp._S8_bc07__testmultiplegenomes.RAST.CDS.4105

38. hydrogen carbonate L glutamine amido ligase ADP forming carbamate phosphorylating (rxn00414_c0), EC 6.3.5.5
   H2O + 2 ATP + L-Glutamine + H2CO3 => 2 ADP + Phosphate + L-Glutamate + 2 H+ + Carbamoylphosphate  (cytosol_0)
   Genes: Pseudomonas_E_sp._S8_bc07__testmultiplegenomes.RAST.CDS.3599 and Pseudomonas_E_sp._S8_bc07__testmultiplegenomes.RAST.CDS.3598

39. Carbamoyl-phosphate:L-aspartate carbamoyltransferase (rxn01018_c0), EC 2.1.3.2
   L-Aspartate + Carbamoylphosphate => Phosphate + H+ + N-Carbamoyl-L-aspartate  (cytosol_0)
   Genes: Pseudomonas_E_sp._S8_bc07__testmultiplegenomes.RAST.CDS.4951

40. 5,6-Dihydrouracil amidohydrolase (rxn01626_c0), EC 3.5.2.2
   H2O + Hydrouracil => H+ + 3-Ureidopropanoate  (cytosol_0)
   Genes: Pseudomonas_E_sp._S8_bc07__testmultiplegenomes.RAST.CDS.466 or Pseudomonas_E_sp._S8_bc07__testmultiplegenomes.RAST.CDS.465

41. N-Carbamoyl-beta-alanine amidohydrolase (rxn00654_c0), EC 3.5.1.6
   H2O + 2 H+ + 3-Ureidopropanoate => CO2 + NH3 + beta-Alanine  (cytosol_0)
   Genes: Pseudomonas_E_sp._S8_bc07__testmultiplegenomes.RAST.CDS.468 or Pseudomonas_E_sp._S8_bc07__testmultiplegenomes.RAST.CDS.469

42. Cytidine 5 monophosphate phosphoribohydrolase (rxn00362_c0), EC 3.2.2.10
   H2O + CMP <=> ribose-5-phosphate + Cytosine  (cytosol_0)
   Genes: Pseudomonas_E_sp._S8_bc07__testmultiplegenomes.RAST.CDS.1810

43. Cytosine aminohydrolase (rxn00717_c0), EC 3.5.4.1
   H2O + H+ + Cytosine => NH3 + Uracil  (cytosol_0)
   Genes: Pseudomonas_E_sp._S8_bc07__testmultiplegenomes.RAST.CDS.1102 or Pseudomonas_E_sp._S8_bc07__testmultiplegenomes.RAST.CDS.664 or Pseudomonas_E_sp._S8_bc07__testmultiplegenomes.RAST.CDS.6907

44. 5,6-Dihydrothymine amidohydrolase (rxn02190_c0), EC 3.5.2.2
   H2O + Dihydrothymine => H+ + 3-Ureidoisobutyrate  (cytosol_0)
   Genes: Pseudomonas_E_sp._S8_bc07__testmultiplegenomes.RAST.CDS.465 or Pseudomonas_E_sp._S8_bc07__testmultiplegenomes.RAST.CDS.466

45. 3-Ureidoisobutyrate amidohydrolase (rxn03188_c0), EC 3.5.1.6
   H2O + 2 H+ + 3-Ureidoisobutyrate => CO2 + NH3 + 3-Aminoisobutanoate  (cytosol_0)
   Genes: Pseudomonas_E_sp._S8_bc07__testmultiplegenomes.RAST.CDS.468 or Pseudomonas_E_sp._S8_bc07__testmultiplegenomes.RAST.CDS.469